Leukotriene metabolism in Homo sapiens (part 10 of 10)
Subsystem of ecModel (SysBioChalmers/EnzymeConstrained_humanModels), a genome-scale metabolic model of Homo sapiens. It holds 2101 reactions and 206 genes.

- 2.1786e-05 prot_P04798 [extracellular] + pmet_HMR_1155 [endoplasmic reticulum] → 6,7-dihydro-LTB4 [endoplasmic reticulum] + NADP+ [endoplasmic reticulum]. (No11), encoded by CYP1A1.
- 2.1786e-05 prot_P05177 [extracellular] + pmet_HMR_1155 [endoplasmic reticulum] → 6,7-dihydro-LTB4 [endoplasmic reticulum] + NADP+ [endoplasmic reticulum]. (No12), encoded by CYP1A2.
- 2.1786e-05 prot_P13584 [extracellular] + pmet_HMR_1155 [endoplasmic reticulum] → 6,7-dihydro-LTB4 [endoplasmic reticulum] + NADP+ [endoplasmic reticulum]. (No13), encoded by CYP4B1.
- 2.1786e-05 prot_Q7Z449 [extracellular] + pmet_HMR_1155 [endoplasmic reticulum] → 6,7-dihydro-LTB4 [endoplasmic reticulum] + NADP+ [endoplasmic reticulum]. (No14), encoded by CYP2U1.
- 2.1786e-05 prot_P08684 [extracellular] + pmet_HMR_1155 [endoplasmic reticulum] → 6,7-dihydro-LTB4 [endoplasmic reticulum] + NADP+ [endoplasmic reticulum]. (No15), encoded by CYP3A4.
- 2.1786e-05 prot_P24462 [extracellular] + pmet_HMR_1155 [endoplasmic reticulum] → 6,7-dihydro-LTB4 [endoplasmic reticulum] + NADP+ [endoplasmic reticulum]. (No16), encoded by CYP3A7.
- 1.177e-05 prot_P33261 [extracellular] + pmet_HMR_1155 [endoplasmic reticulum] → 6,7-dihydro-LTB4 [endoplasmic reticulum] + NADP+ [endoplasmic reticulum]. (No17), encoded by CYP2C19.
- 2.1786e-05 prot_Q96SQ9 [extracellular] + pmet_HMR_1155 [endoplasmic reticulum] → 6,7-dihydro-LTB4 [endoplasmic reticulum] + NADP+ [endoplasmic reticulum]. (No18), encoded by CYP2S1.
- 0.0006065 prot_Q9HBI6 [extracellular] + pmet_HMR_1155 [endoplasmic reticulum] → 6,7-dihydro-LTB4 [endoplasmic reticulum] + NADP+ [endoplasmic reticulum]. (No19), encoded by CYP4F11.
- 2.1786e-05 prot_Q86W10 [extracellular] + pmet_HMR_1155 [endoplasmic reticulum] → 6,7-dihydro-LTB4 [endoplasmic reticulum] + NADP+ [endoplasmic reticulum]. (No20), encoded by CYP4Z1.
- 2.1786e-05 prot_Q9HCS2 [extracellular] + pmet_HMR_1155 [endoplasmic reticulum] → 6,7-dihydro-LTB4 [endoplasmic reticulum] + NADP+ [endoplasmic reticulum]. (No21), encoded by CYP4F12.
- 2.1786e-05 prot_Q8N118 [extracellular] + pmet_HMR_1155 [endoplasmic reticulum] → 6,7-dihydro-LTB4 [endoplasmic reticulum] + NADP+ [endoplasmic reticulum]. (No22), encoded by CYP4X1.
- 2.1786e-05 prot_P98187 [extracellular] + pmet_HMR_1155 [endoplasmic reticulum] → 6,7-dihydro-LTB4 [endoplasmic reticulum] + NADP+ [endoplasmic reticulum]. (No23), encoded by CYP4F8.
- 1.177e-05 prot_P20813 [extracellular] + pmet_HMR_1155 [endoplasmic reticulum] → 6,7-dihydro-LTB4 [endoplasmic reticulum] + NADP+ [endoplasmic reticulum]. (No24), encoded by CYP2B6.
- 2.1786e-05 prot_P24903 [extracellular] + pmet_HMR_1155 [endoplasmic reticulum] → 6,7-dihydro-LTB4 [endoplasmic reticulum] + NADP+ [endoplasmic reticulum]. (No25), encoded by CYP2F1.
- 2.1786e-05 prot_Q16696 [extracellular] + pmet_HMR_1155 [endoplasmic reticulum] → 6,7-dihydro-LTB4 [endoplasmic reticulum] + NADP+ [endoplasmic reticulum]. (No26), encoded by CYP2A13.
- 2.1786e-05 prot_P20853 [extracellular] + pmet_HMR_1155 [endoplasmic reticulum] → 6,7-dihydro-LTB4 [endoplasmic reticulum] + NADP+ [endoplasmic reticulum]. (No27), encoded by CYP2A7.
- 1.177e-05 prot_P11509 [extracellular] + pmet_HMR_1155 [endoplasmic reticulum] → 6,7-dihydro-LTB4 [endoplasmic reticulum] + NADP+ [endoplasmic reticulum]. (No28), encoded by CYP2A6.
- 2.1786e-05 prot_P10635 [extracellular] + pmet_HMR_1151 [endoplasmic reticulum] → 6,7-dihydro-5-oxo-LTB4 [endoplasmic reticulum] + NADP+ [endoplasmic reticulum]. (No2), encoded by CYP2D6.
- 2.1786e-05 prot_P20815 [extracellular] + pmet_HMR_1151 [endoplasmic reticulum] → 6,7-dihydro-5-oxo-LTB4 [endoplasmic reticulum] + NADP+ [endoplasmic reticulum]. (No3), encoded by CYP3A5.
- 2.1786e-05 prot_P33260 [extracellular] + pmet_HMR_1151 [endoplasmic reticulum] → 6,7-dihydro-5-oxo-LTB4 [endoplasmic reticulum] + NADP+ [endoplasmic reticulum]. (No4), encoded by CYP2C18.
- 1.177e-05 prot_P05181 [extracellular] + pmet_HMR_1151 [endoplasmic reticulum] → 6,7-dihydro-5-oxo-LTB4 [endoplasmic reticulum] + NADP+ [endoplasmic reticulum]. (No5), encoded by CYP2E1.
- 2.1786e-05 prot_P51589 [extracellular] + pmet_HMR_1151 [endoplasmic reticulum] → 6,7-dihydro-5-oxo-LTB4 [endoplasmic reticulum] + NADP+ [endoplasmic reticulum]. (No6), encoded by CYP2J2.
- 5.3163e-06 prot_P11511 [extracellular] + pmet_HMR_1151 [endoplasmic reticulum] → 6,7-dihydro-5-oxo-LTB4 [endoplasmic reticulum] + NADP+ [endoplasmic reticulum]. (No7), encoded by CYP19A1.
- 2.1786e-05 prot_Q16678 [extracellular] + pmet_HMR_1151 [endoplasmic reticulum] → 6,7-dihydro-5-oxo-LTB4 [endoplasmic reticulum] + NADP+ [endoplasmic reticulum]. (No8), encoded by CYP1B1.
- 1.177e-05 prot_P11712 [extracellular] + pmet_HMR_1151 [endoplasmic reticulum] → 6,7-dihydro-5-oxo-LTB4 [endoplasmic reticulum] + NADP+ [endoplasmic reticulum]. (No9), encoded by CYP2C9.
- 2.1786e-05 prot_P10632 [extracellular] + pmet_HMR_1151 [endoplasmic reticulum] → 6,7-dihydro-5-oxo-LTB4 [endoplasmic reticulum] + NADP+ [endoplasmic reticulum]. (No10), encoded by CYP2C8.
- 2.1786e-05 prot_P04798 [extracellular] + pmet_HMR_1151 [endoplasmic reticulum] → 6,7-dihydro-5-oxo-LTB4 [endoplasmic reticulum] + NADP+ [endoplasmic reticulum]. (No11), encoded by CYP1A1.
- 2.1786e-05 prot_P05177 [extracellular] + pmet_HMR_1151 [endoplasmic reticulum] → 6,7-dihydro-5-oxo-LTB4 [endoplasmic reticulum] + NADP+ [endoplasmic reticulum]. (No12), encoded by CYP1A2.
- 2.1786e-05 prot_P13584 [extracellular] + pmet_HMR_1151 [endoplasmic reticulum] → 6,7-dihydro-5-oxo-LTB4 [endoplasmic reticulum] + NADP+ [endoplasmic reticulum]. (No13), encoded by CYP4B1.
- 2.1786e-05 prot_Q7Z449 [extracellular] + pmet_HMR_1151 [endoplasmic reticulum] → 6,7-dihydro-5-oxo-LTB4 [endoplasmic reticulum] + NADP+ [endoplasmic reticulum]. (No14), encoded by CYP2U1.
- 2.1786e-05 prot_P08684 [extracellular] + pmet_HMR_1151 [endoplasmic reticulum] → 6,7-dihydro-5-oxo-LTB4 [endoplasmic reticulum] + NADP+ [endoplasmic reticulum]. (No15), encoded by CYP3A4.
- 2.1786e-05 prot_P24462 [extracellular] + pmet_HMR_1151 [endoplasmic reticulum] → 6,7-dihydro-5-oxo-LTB4 [endoplasmic reticulum] + NADP+ [endoplasmic reticulum]. (No16), encoded by CYP3A7.
- 2.1786e-05 prot_Q96SQ9 [extracellular] + pmet_HMR_1151 [endoplasmic reticulum] → 6,7-dihydro-5-oxo-LTB4 [endoplasmic reticulum] + NADP+ [endoplasmic reticulum]. (No17), encoded by CYP2S1.
- 0.0006065 prot_Q9HBI6 [extracellular] + pmet_HMR_1151 [endoplasmic reticulum] → 6,7-dihydro-5-oxo-LTB4 [endoplasmic reticulum] + NADP+ [endoplasmic reticulum]. (No18), encoded by CYP4F11.
- 2.1786e-05 prot_Q86W10 [extracellular] + pmet_HMR_1151 [endoplasmic reticulum] → 6,7-dihydro-5-oxo-LTB4 [endoplasmic reticulum] + NADP+ [endoplasmic reticulum]. (No19), encoded by CYP4Z1.
- 2.1786e-05 prot_Q9HCS2 [extracellular] + pmet_HMR_1151 [endoplasmic reticulum] → 6,7-dihydro-5-oxo-LTB4 [endoplasmic reticulum] + NADP+ [endoplasmic reticulum]. (No20), encoded by CYP4F12.
- 2.1786e-05 prot_Q8N118 [extracellular] + pmet_HMR_1151 [endoplasmic reticulum] → 6,7-dihydro-5-oxo-LTB4 [endoplasmic reticulum] + NADP+ [endoplasmic reticulum]. (No21), encoded by CYP4X1.
- 2.1786e-05 prot_P98187 [extracellular] + pmet_HMR_1151 [endoplasmic reticulum] → 6,7-dihydro-5-oxo-LTB4 [endoplasmic reticulum] + NADP+ [endoplasmic reticulum]. (No22), encoded by CYP4F8.
- 1.177e-05 prot_P20813 [extracellular] + pmet_HMR_1151 [endoplasmic reticulum] → 6,7-dihydro-5-oxo-LTB4 [endoplasmic reticulum] + NADP+ [endoplasmic reticulum]. (No23), encoded by CYP2B6.
- 2.1786e-05 prot_P24903 [extracellular] + pmet_HMR_1151 [endoplasmic reticulum] → 6,7-dihydro-5-oxo-LTB4 [endoplasmic reticulum] + NADP+ [endoplasmic reticulum]. (No24), encoded by CYP2F1.
- 2.1786e-05 prot_Q16696 [extracellular] + pmet_HMR_1151 [endoplasmic reticulum] → 6,7-dihydro-5-oxo-LTB4 [endoplasmic reticulum] + NADP+ [endoplasmic reticulum]. (No25), encoded by CYP2A13.
- 2.1786e-05 prot_P20853 [extracellular] + pmet_HMR_1151 [endoplasmic reticulum] → 6,7-dihydro-5-oxo-LTB4 [endoplasmic reticulum] + NADP+ [endoplasmic reticulum]. (No26), encoded by CYP2A7.
- 1.177e-05 prot_P11509 [extracellular] + pmet_HMR_1151 [endoplasmic reticulum] → 6,7-dihydro-5-oxo-LTB4 [endoplasmic reticulum] + NADP+ [endoplasmic reticulum]. (No27), encoded by CYP2A6.
- 5-oxo-(6E)-12-epi-LTB4 + H+ + NADPH → pmet_HMR_1195 in the endoplasmic reticulum. (arm), encoded by CYP3A43 or CYP2D6 or CYP3A5 or CYP2C18 or CYP2E1 or CYP2J2 or CYP19A1 or CYP1B1 or CYP2C9 or CYP2C8 or CYP1A1 or CYP1A2 or CYP4B1 or CYP2U1 or CYP3A4 or CYP3A7 or CYP2C19 or CYP2S1 or CYP4F11 or CYP4Z1 or CYP4F12 or CYP4X1 or CYP4F8 or CYP2B6 or CYP2F1 or CYP2A13 or CYP2A7 or CYP2A6 or CYP3A7-CYP3A51P.
- 2.1786e-05 prot_Q9HB55 [extracellular] + pmet_HMR_1195 [endoplasmic reticulum] → 6,7-dihydro-5-oxo-12-epi-LTB4 [endoplasmic reticulum] + NADP+ [endoplasmic reticulum]. (No1), encoded by CYP3A43.
- 6,7-dihydro-5-oxo-12-epi-LTB4 + NADP+ → pmet_HMR_1195_REV in the endoplasmic reticulum. (reversible) (arm), encoded by CYP3A43 or CYP2D6 or CYP3A5 or CYP2C18 or CYP2E1 or CYP2J2 or CYP19A1 or CYP1B1 or CYP2C9 or CYP2C8 or CYP1A1 or CYP1A2 or CYP4B1 or CYP2U1 or CYP3A4 or CYP3A7 or CYP2C19 or CYP2S1 or CYP4F11 or CYP4Z1 or CYP4F12 or CYP4X1 or CYP4F8 or CYP2B6 or CYP2F1 or CYP2A13 or CYP2A7 or CYP2A6 or CYP3A7-CYP3A51P.
- 2.2694e-06 prot_Q9HB55 [extracellular] + pmet_HMR_1195_REV [endoplasmic reticulum] → 5-oxo-(6E)-12-epi-LTB4 [endoplasmic reticulum] + H+ [endoplasmic reticulum] + NADPH [endoplasmic reticulum]. (reversible) (No1), encoded by CYP3A43.
- 2.2694e-06 prot_P10635 [extracellular] + pmet_HMR_1195_REV [endoplasmic reticulum] → 5-oxo-(6E)-12-epi-LTB4 [endoplasmic reticulum] + H+ [endoplasmic reticulum] + NADPH [endoplasmic reticulum]. (reversible) (No2), encoded by CYP2D6.
- 2.2694e-06 prot_P20815 [extracellular] + pmet_HMR_1195_REV [endoplasmic reticulum] → 5-oxo-(6E)-12-epi-LTB4 [endoplasmic reticulum] + H+ [endoplasmic reticulum] + NADPH [endoplasmic reticulum]. (reversible) (No3), encoded by CYP3A5.
- 2.2694e-06 prot_P33260 [extracellular] + pmet_HMR_1195_REV [endoplasmic reticulum] → 5-oxo-(6E)-12-epi-LTB4 [endoplasmic reticulum] + H+ [endoplasmic reticulum] + NADPH [endoplasmic reticulum]. (reversible) (No4), encoded by CYP2C18.
- 6.5669e-06 prot_P05181 [extracellular] + pmet_HMR_1195_REV [endoplasmic reticulum] → 5-oxo-(6E)-12-epi-LTB4 [endoplasmic reticulum] + H+ [endoplasmic reticulum] + NADPH [endoplasmic reticulum]. (reversible) (No5), encoded by CYP2E1.
- 2.2694e-06 prot_P51589 [extracellular] + pmet_HMR_1195_REV [endoplasmic reticulum] → 5-oxo-(6E)-12-epi-LTB4 [endoplasmic reticulum] + H+ [endoplasmic reticulum] + NADPH [endoplasmic reticulum]. (reversible) (No6), encoded by CYP2J2.
- 5.3163e-06 prot_P11511 [extracellular] + pmet_HMR_1195_REV [endoplasmic reticulum] → 5-oxo-(6E)-12-epi-LTB4 [endoplasmic reticulum] + H+ [endoplasmic reticulum] + NADPH [endoplasmic reticulum]. (reversible) (No7), encoded by CYP19A1.
- 2.2694e-06 prot_Q16678 [extracellular] + pmet_HMR_1195_REV [endoplasmic reticulum] → 5-oxo-(6E)-12-epi-LTB4 [endoplasmic reticulum] + H+ [endoplasmic reticulum] + NADPH [endoplasmic reticulum]. (reversible) (No8), encoded by CYP1B1.
- 6.5669e-06 prot_P11712 [extracellular] + pmet_HMR_1195_REV [endoplasmic reticulum] → 5-oxo-(6E)-12-epi-LTB4 [endoplasmic reticulum] + H+ [endoplasmic reticulum] + NADPH [endoplasmic reticulum]. (reversible) (No9), encoded by CYP2C9.
- 2.2694e-06 prot_P10632 [extracellular] + pmet_HMR_1195_REV [endoplasmic reticulum] → 5-oxo-(6E)-12-epi-LTB4 [endoplasmic reticulum] + H+ [endoplasmic reticulum] + NADPH [endoplasmic reticulum]. (reversible) (No10), encoded by CYP2C8.
- 2.2694e-06 prot_P04798 [extracellular] + pmet_HMR_1195_REV [endoplasmic reticulum] → 5-oxo-(6E)-12-epi-LTB4 [endoplasmic reticulum] + H+ [endoplasmic reticulum] + NADPH [endoplasmic reticulum]. (reversible) (No11), encoded by CYP1A1.
- 2.2694e-06 prot_P05177 [extracellular] + pmet_HMR_1195_REV [endoplasmic reticulum] → 5-oxo-(6E)-12-epi-LTB4 [endoplasmic reticulum] + H+ [endoplasmic reticulum] + NADPH [endoplasmic reticulum]. (reversible) (No12), encoded by CYP1A2.
- 2.2694e-06 prot_P13584 [extracellular] + pmet_HMR_1195_REV [endoplasmic reticulum] → 5-oxo-(6E)-12-epi-LTB4 [endoplasmic reticulum] + H+ [endoplasmic reticulum] + NADPH [endoplasmic reticulum]. (reversible) (No13), encoded by CYP4B1.
- 2.2694e-06 prot_Q7Z449 [extracellular] + pmet_HMR_1195_REV [endoplasmic reticulum] → 5-oxo-(6E)-12-epi-LTB4 [endoplasmic reticulum] + H+ [endoplasmic reticulum] + NADPH [endoplasmic reticulum]. (reversible) (No14), encoded by CYP2U1.
- 6.5669e-06 prot_P08684 [extracellular] + pmet_HMR_1195_REV [endoplasmic reticulum] → 5-oxo-(6E)-12-epi-LTB4 [endoplasmic reticulum] + H+ [endoplasmic reticulum] + NADPH [endoplasmic reticulum]. (reversible) (No15), encoded by CYP3A4.
- 2.2694e-06 prot_P24462 [extracellular] + pmet_HMR_1195_REV [endoplasmic reticulum] → 5-oxo-(6E)-12-epi-LTB4 [endoplasmic reticulum] + H+ [endoplasmic reticulum] + NADPH [endoplasmic reticulum]. (reversible) (No16), encoded by CYP3A7.
- 6.5669e-06 prot_P33261 [extracellular] + pmet_HMR_1195_REV [endoplasmic reticulum] → 5-oxo-(6E)-12-epi-LTB4 [endoplasmic reticulum] + H+ [endoplasmic reticulum] + NADPH [endoplasmic reticulum]. (reversible) (No17), encoded by CYP2C19.
- 2.2694e-06 prot_Q96SQ9 [extracellular] + pmet_HMR_1195_REV [endoplasmic reticulum] → 5-oxo-(6E)-12-epi-LTB4 [endoplasmic reticulum] + H+ [endoplasmic reticulum] + NADPH [endoplasmic reticulum]. (reversible) (No18), encoded by CYP2S1.
- 6.5669e-06 prot_Q9HBI6 [extracellular] + pmet_HMR_1195_REV [endoplasmic reticulum] → 5-oxo-(6E)-12-epi-LTB4 [endoplasmic reticulum] + H+ [endoplasmic reticulum] + NADPH [endoplasmic reticulum]. (reversible) (No19), encoded by CYP4F11.
- 2.2694e-06 prot_Q86W10 [extracellular] + pmet_HMR_1195_REV [endoplasmic reticulum] → 5-oxo-(6E)-12-epi-LTB4 [endoplasmic reticulum] + H+ [endoplasmic reticulum] + NADPH [endoplasmic reticulum]. (reversible) (No20), encoded by CYP4Z1.
- 2.2694e-06 prot_Q9HCS2 [extracellular] + pmet_HMR_1195_REV [endoplasmic reticulum] → 5-oxo-(6E)-12-epi-LTB4 [endoplasmic reticulum] + H+ [endoplasmic reticulum] + NADPH [endoplasmic reticulum]. (reversible) (No21), encoded by CYP4F12.
- 2.2694e-06 prot_Q8N118 [extracellular] + pmet_HMR_1195_REV [endoplasmic reticulum] → 5-oxo-(6E)-12-epi-LTB4 [endoplasmic reticulum] + H+ [endoplasmic reticulum] + NADPH [endoplasmic reticulum]. (reversible) (No22), encoded by CYP4X1.
- 2.2694e-06 prot_P98187 [extracellular] + pmet_HMR_1195_REV [endoplasmic reticulum] → 5-oxo-(6E)-12-epi-LTB4 [endoplasmic reticulum] + H+ [endoplasmic reticulum] + NADPH [endoplasmic reticulum]. (reversible) (No23), encoded by CYP4F8.
- 6.5669e-06 prot_P20813 [extracellular] + pmet_HMR_1195_REV [endoplasmic reticulum] → 5-oxo-(6E)-12-epi-LTB4 [endoplasmic reticulum] + H+ [endoplasmic reticulum] + NADPH [endoplasmic reticulum]. (reversible) (No24), encoded by CYP2B6.
- 2.2694e-06 prot_P24903 [extracellular] + pmet_HMR_1195_REV [endoplasmic reticulum] → 5-oxo-(6E)-12-epi-LTB4 [endoplasmic reticulum] + H+ [endoplasmic reticulum] + NADPH [endoplasmic reticulum]. (reversible) (No25), encoded by CYP2F1.
- 2.2694e-06 prot_Q16696 [extracellular] + pmet_HMR_1195_REV [endoplasmic reticulum] → 5-oxo-(6E)-12-epi-LTB4 [endoplasmic reticulum] + H+ [endoplasmic reticulum] + NADPH [endoplasmic reticulum]. (reversible) (No26), encoded by CYP2A13.
- 2.2694e-06 prot_P20853 [extracellular] + pmet_HMR_1195_REV [endoplasmic reticulum] → 5-oxo-(6E)-12-epi-LTB4 [endoplasmic reticulum] + H+ [endoplasmic reticulum] + NADPH [endoplasmic reticulum]. (reversible) (No27), encoded by CYP2A7.
- 6.5669e-06 prot_P11509 [extracellular] + pmet_HMR_1195_REV [endoplasmic reticulum] → 5-oxo-(6E)-12-epi-LTB4 [endoplasmic reticulum] + H+ [endoplasmic reticulum] + NADPH [endoplasmic reticulum]. (reversible) (No28), encoded by CYP2A6.
- 6,7-dihydro-5-oxo-12-epi-LTB4 + ATP + CoA → pmet_HMR_1202_REV in the endoplasmic reticulum. (reversible) (arm), encoded by ACSL4 or ACSBG1 or ACSL3 or ACSBG2 or SLC27A2 or ACSL1 or ACSL6 or ACSL5 or MEIKIN.
- 0.0095785 prot_O60488 [extracellular] + pmet_HMR_1202_REV [endoplasmic reticulum] → 5-oxo-12(S)-hydroxy-eicosa-(8E,10E,14Z)-trienoyl-CoA [endoplasmic reticulum] + AMP [endoplasmic reticulum] + PPi [endoplasmic reticulum]. (reversible) (No1), encoded by ACSL4.
- 5-oxo-12(S)-hydroxy-eicosa-(8E,10E,14Z)-trienoyl-CoA + AMP + PPi → pmet_HMR_1202 in the endoplasmic reticulum. (arm), encoded by ACSL4 or ACSBG1 or ACSL3 or ACSBG2 or SLC27A2 or ACSL1 or ACSL6 or ACSL5 or MEIKIN.
- 0.00023148 prot_O60488 [extracellular] + pmet_HMR_1202 [endoplasmic reticulum] → 6,7-dihydro-5-oxo-12-epi-LTB4 [endoplasmic reticulum] + ATP [endoplasmic reticulum] + CoA [endoplasmic reticulum]. (No1), encoded by ACSL4.
- 0.00023148 prot_Q96GR2 [extracellular] + pmet_HMR_1202 [endoplasmic reticulum] → 6,7-dihydro-5-oxo-12-epi-LTB4 [endoplasmic reticulum] + ATP [endoplasmic reticulum] + CoA [endoplasmic reticulum]. (No2), encoded by ACSBG1.
- 0.00023148 prot_O95573 [extracellular] + pmet_HMR_1202 [endoplasmic reticulum] → 6,7-dihydro-5-oxo-12-epi-LTB4 [endoplasmic reticulum] + ATP [endoplasmic reticulum] + CoA [endoplasmic reticulum]. (No3), encoded by ACSL3.
- 0.00023148 prot_Q5FVE4 [extracellular] + pmet_HMR_1202 [endoplasmic reticulum] → 6,7-dihydro-5-oxo-12-epi-LTB4 [endoplasmic reticulum] + ATP [endoplasmic reticulum] + CoA [endoplasmic reticulum]. (No4), encoded by ACSBG2.
- 0.00023148 prot_O14975 [extracellular] + pmet_HMR_1202 [endoplasmic reticulum] → 6,7-dihydro-5-oxo-12-epi-LTB4 [endoplasmic reticulum] + ATP [endoplasmic reticulum] + CoA [endoplasmic reticulum]. (No5), encoded by SLC27A2.
- 0.00023148 prot_P33121 [extracellular] + pmet_HMR_1202 [endoplasmic reticulum] → 6,7-dihydro-5-oxo-12-epi-LTB4 [endoplasmic reticulum] + ATP [endoplasmic reticulum] + CoA [endoplasmic reticulum]. (No6), encoded by ACSL1.
- 0.00023148 prot_Q9UKU0 [extracellular] + pmet_HMR_1202 [endoplasmic reticulum] → 6,7-dihydro-5-oxo-12-epi-LTB4 [endoplasmic reticulum] + ATP [endoplasmic reticulum] + CoA [endoplasmic reticulum]. (No7), encoded by ACSL6.
- 0.00023148 prot_Q9ULC5 [extracellular] + pmet_HMR_1202 [endoplasmic reticulum] → 6,7-dihydro-5-oxo-12-epi-LTB4 [endoplasmic reticulum] + ATP [endoplasmic reticulum] + CoA [endoplasmic reticulum]. (No8), encoded by ACSL5.
- 0.00023148 prot_A0A087WXM9 [extracellular] + pmet_HMR_1202 [endoplasmic reticulum] → 6,7-dihydro-5-oxo-12-epi-LTB4 [endoplasmic reticulum] + ATP [endoplasmic reticulum] + CoA [endoplasmic reticulum]. (No9), encoded by MEIKIN.
- 0.0095785 prot_Q96GR2 [extracellular] + pmet_HMR_1202_REV [endoplasmic reticulum] → 5-oxo-12(S)-hydroxy-eicosa-(8E,10E,14Z)-trienoyl-CoA [endoplasmic reticulum] + AMP [endoplasmic reticulum] + PPi [endoplasmic reticulum]. (reversible) (No2), encoded by ACSBG1.
- 0.0095785 prot_O95573 [extracellular] + pmet_HMR_1202_REV [endoplasmic reticulum] → 5-oxo-12(S)-hydroxy-eicosa-(8E,10E,14Z)-trienoyl-CoA [endoplasmic reticulum] + AMP [endoplasmic reticulum] + PPi [endoplasmic reticulum]. (reversible) (No3), encoded by ACSL3.
- 0.0095785 prot_Q5FVE4 [extracellular] + pmet_HMR_1202_REV [endoplasmic reticulum] → 5-oxo-12(S)-hydroxy-eicosa-(8E,10E,14Z)-trienoyl-CoA [endoplasmic reticulum] + AMP [endoplasmic reticulum] + PPi [endoplasmic reticulum]. (reversible) (No4), encoded by ACSBG2.
- 0.0095785 prot_O14975 [extracellular] + pmet_HMR_1202_REV [endoplasmic reticulum] → 5-oxo-12(S)-hydroxy-eicosa-(8E,10E,14Z)-trienoyl-CoA [endoplasmic reticulum] + AMP [endoplasmic reticulum] + PPi [endoplasmic reticulum]. (reversible) (No5), encoded by SLC27A2.
- 0.0095785 prot_P33121 [extracellular] + pmet_HMR_1202_REV [endoplasmic reticulum] → 5-oxo-12(S)-hydroxy-eicosa-(8E,10E,14Z)-trienoyl-CoA [endoplasmic reticulum] + AMP [endoplasmic reticulum] + PPi [endoplasmic reticulum]. (reversible) (No6), encoded by ACSL1.
- 0.0095785 prot_Q9UKU0 [extracellular] + pmet_HMR_1202_REV [endoplasmic reticulum] → 5-oxo-12(S)-hydroxy-eicosa-(8E,10E,14Z)-trienoyl-CoA [endoplasmic reticulum] + AMP [endoplasmic reticulum] + PPi [endoplasmic reticulum]. (reversible) (No7), encoded by ACSL6.
- 0.0095785 prot_Q9ULC5 [extracellular] + pmet_HMR_1202_REV [endoplasmic reticulum] → 5-oxo-12(S)-hydroxy-eicosa-(8E,10E,14Z)-trienoyl-CoA [endoplasmic reticulum] + AMP [endoplasmic reticulum] + PPi [endoplasmic reticulum]. (reversible) (No8), encoded by ACSL5.
- 0.0095785 prot_A0A087WXM9 [extracellular] + pmet_HMR_1202_REV [endoplasmic reticulum] → 5-oxo-12(S)-hydroxy-eicosa-(8E,10E,14Z)-trienoyl-CoA [endoplasmic reticulum] + AMP [endoplasmic reticulum] + PPi [endoplasmic reticulum]. (reversible) (No9), encoded by MEIKIN.
- 2.1786e-05 prot_P10635 [extracellular] + pmet_HMR_1195 [endoplasmic reticulum] → 6,7-dihydro-5-oxo-12-epi-LTB4 [endoplasmic reticulum] + NADP+ [endoplasmic reticulum]. (No2), encoded by CYP2D6.
- 2.1786e-05 prot_P20815 [extracellular] + pmet_HMR_1195 [endoplasmic reticulum] → 6,7-dihydro-5-oxo-12-epi-LTB4 [endoplasmic reticulum] + NADP+ [endoplasmic reticulum]. (No3), encoded by CYP3A5.
- 2.1786e-05 prot_P33260 [extracellular] + pmet_HMR_1195 [endoplasmic reticulum] → 6,7-dihydro-5-oxo-12-epi-LTB4 [endoplasmic reticulum] + NADP+ [endoplasmic reticulum]. (No4), encoded by CYP2C18.
- 1.177e-05 prot_P05181 [extracellular] + pmet_HMR_1195 [endoplasmic reticulum] → 6,7-dihydro-5-oxo-12-epi-LTB4 [endoplasmic reticulum] + NADP+ [endoplasmic reticulum]. (No5), encoded by CYP2E1.
- 2.1786e-05 prot_P51589 [extracellular] + pmet_HMR_1195 [endoplasmic reticulum] → 6,7-dihydro-5-oxo-12-epi-LTB4 [endoplasmic reticulum] + NADP+ [endoplasmic reticulum]. (No6), encoded by CYP2J2.
- 5.3163e-06 prot_P11511 [extracellular] + pmet_HMR_1195 [endoplasmic reticulum] → 6,7-dihydro-5-oxo-12-epi-LTB4 [endoplasmic reticulum] + NADP+ [endoplasmic reticulum]. (No7), encoded by CYP19A1.
- 2.1786e-05 prot_Q16678 [extracellular] + pmet_HMR_1195 [endoplasmic reticulum] → 6,7-dihydro-5-oxo-12-epi-LTB4 [endoplasmic reticulum] + NADP+ [endoplasmic reticulum]. (No8), encoded by CYP1B1.
- 1.177e-05 prot_P11712 [extracellular] + pmet_HMR_1195 [endoplasmic reticulum] → 6,7-dihydro-5-oxo-12-epi-LTB4 [endoplasmic reticulum] + NADP+ [endoplasmic reticulum]. (No9), encoded by CYP2C9.
- 2.1786e-05 prot_P10632 [extracellular] + pmet_HMR_1195 [endoplasmic reticulum] → 6,7-dihydro-5-oxo-12-epi-LTB4 [endoplasmic reticulum] + NADP+ [endoplasmic reticulum]. (No10), encoded by CYP2C8.
- 2.1786e-05 prot_P04798 [extracellular] + pmet_HMR_1195 [endoplasmic reticulum] → 6,7-dihydro-5-oxo-12-epi-LTB4 [endoplasmic reticulum] + NADP+ [endoplasmic reticulum]. (No11), encoded by CYP1A1.
- 2.1786e-05 prot_P05177 [extracellular] + pmet_HMR_1195 [endoplasmic reticulum] → 6,7-dihydro-5-oxo-12-epi-LTB4 [endoplasmic reticulum] + NADP+ [endoplasmic reticulum]. (No12), encoded by CYP1A2.
- 2.1786e-05 prot_P13584 [extracellular] + pmet_HMR_1195 [endoplasmic reticulum] → 6,7-dihydro-5-oxo-12-epi-LTB4 [endoplasmic reticulum] + NADP+ [endoplasmic reticulum]. (No13), encoded by CYP4B1.
- 2.1786e-05 prot_Q7Z449 [extracellular] + pmet_HMR_1195 [endoplasmic reticulum] → 6,7-dihydro-5-oxo-12-epi-LTB4 [endoplasmic reticulum] + NADP+ [endoplasmic reticulum]. (No14), encoded by CYP2U1.
- 2.1786e-05 prot_P08684 [extracellular] + pmet_HMR_1195 [endoplasmic reticulum] → 6,7-dihydro-5-oxo-12-epi-LTB4 [endoplasmic reticulum] + NADP+ [endoplasmic reticulum]. (No15), encoded by CYP3A4.
- 2.1786e-05 prot_P24462 [extracellular] + pmet_HMR_1195 [endoplasmic reticulum] → 6,7-dihydro-5-oxo-12-epi-LTB4 [endoplasmic reticulum] + NADP+ [endoplasmic reticulum]. (No16), encoded by CYP3A7.
- 1.177e-05 prot_P33261 [extracellular] + pmet_HMR_1195 [endoplasmic reticulum] → 6,7-dihydro-5-oxo-12-epi-LTB4 [endoplasmic reticulum] + NADP+ [endoplasmic reticulum]. (No17), encoded by CYP2C19.
- 2.1786e-05 prot_Q96SQ9 [extracellular] + pmet_HMR_1195 [endoplasmic reticulum] → 6,7-dihydro-5-oxo-12-epi-LTB4 [endoplasmic reticulum] + NADP+ [endoplasmic reticulum]. (No18), encoded by CYP2S1.
- 0.0006065 prot_Q9HBI6 [extracellular] + pmet_HMR_1195 [endoplasmic reticulum] → 6,7-dihydro-5-oxo-12-epi-LTB4 [endoplasmic reticulum] + NADP+ [endoplasmic reticulum]. (No19), encoded by CYP4F11.
- 2.1786e-05 prot_Q86W10 [extracellular] + pmet_HMR_1195 [endoplasmic reticulum] → 6,7-dihydro-5-oxo-12-epi-LTB4 [endoplasmic reticulum] + NADP+ [endoplasmic reticulum]. (No20), encoded by CYP4Z1.
- 2.1786e-05 prot_Q9HCS2 [extracellular] + pmet_HMR_1195 [endoplasmic reticulum] → 6,7-dihydro-5-oxo-12-epi-LTB4 [endoplasmic reticulum] + NADP+ [endoplasmic reticulum]. (No21), encoded by CYP4F12.
- 2.1786e-05 prot_Q8N118 [extracellular] + pmet_HMR_1195 [endoplasmic reticulum] → 6,7-dihydro-5-oxo-12-epi-LTB4 [endoplasmic reticulum] + NADP+ [endoplasmic reticulum]. (No22), encoded by CYP4X1.
- 2.1786e-05 prot_P98187 [extracellular] + pmet_HMR_1195 [endoplasmic reticulum] → 6,7-dihydro-5-oxo-12-epi-LTB4 [endoplasmic reticulum] + NADP+ [endoplasmic reticulum]. (No23), encoded by CYP4F8.
- 1.177e-05 prot_P20813 [extracellular] + pmet_HMR_1195 [endoplasmic reticulum] → 6,7-dihydro-5-oxo-12-epi-LTB4 [endoplasmic reticulum] + NADP+ [endoplasmic reticulum]. (No24), encoded by CYP2B6.
- 2.1786e-05 prot_P24903 [extracellular] + pmet_HMR_1195 [endoplasmic reticulum] → 6,7-dihydro-5-oxo-12-epi-LTB4 [endoplasmic reticulum] + NADP+ [endoplasmic reticulum]. (No25), encoded by CYP2F1.
- 2.1786e-05 prot_Q16696 [extracellular] + pmet_HMR_1195 [endoplasmic reticulum] → 6,7-dihydro-5-oxo-12-epi-LTB4 [endoplasmic reticulum] + NADP+ [endoplasmic reticulum]. (No26), encoded by CYP2A13.
- 2.1786e-05 prot_P20853 [extracellular] + pmet_HMR_1195 [endoplasmic reticulum] → 6,7-dihydro-5-oxo-12-epi-LTB4 [endoplasmic reticulum] + NADP+ [endoplasmic reticulum]. (No27), encoded by CYP2A7.
- 1.177e-05 prot_P11509 [extracellular] + pmet_HMR_1195 [endoplasmic reticulum] → 6,7-dihydro-5-oxo-12-epi-LTB4 [endoplasmic reticulum] + NADP+ [endoplasmic reticulum]. (No28), encoded by CYP2A6.
- 10,11-dihydro-LTB4 + H+ + NADPH + O2 → pmet_HMR_1235 in the endoplasmic reticulum. (arm), encoded by CYP4F11 or CYP4F22 or CYP4F2 or CYP4F8 or CYP4F3.
- 0.0006065 prot_Q9HBI6 [extracellular] + pmet_HMR_1235 [endoplasmic reticulum] → 20-OH-10,11-dihydro-LTB4 [endoplasmic reticulum] + H2O [endoplasmic reticulum] + NADP+ [endoplasmic reticulum]. (No1), encoded by CYP4F11.
- 20-OH-10,11-dihydro-LTB4 + H+ + NADPH + O2 → pmet_HMR_1237 in the endoplasmic reticulum. (arm), encoded by CYP4F11 or CYP4F22 or CYP4F2 or CYP4F8 or CYP4F3.
- 0.0006065 prot_Q9HBI6 [extracellular] + pmet_HMR_1237 [endoplasmic reticulum] → 10,11-dihydro-20-dihydroxy-LTB4 [endoplasmic reticulum] + H2O [endoplasmic reticulum] + NADP+ [endoplasmic reticulum]. (No1), encoded by CYP4F11.
- 10,11-dihydro-20-dihydroxy-LTB4 + H+ + NADPH + O2 → pmet_HMR_1239 in the endoplasmic reticulum. (arm), encoded by CYP4F11 or CYP4F22 or CYP4F2 or CYP4F8 or CYP4F3.
- 0.0006065 prot_Q9HBI6 [extracellular] + pmet_HMR_1239 [endoplasmic reticulum] → 10,11-dihydro-20-trihydroxy-LTB4 [endoplasmic reticulum] + H2O [endoplasmic reticulum] + NADP+ [endoplasmic reticulum]. (No1), encoded by CYP4F11.
- 0.00010808 prot_Q6NT55 [extracellular] + pmet_HMR_1239 [endoplasmic reticulum] → 10,11-dihydro-20-trihydroxy-LTB4 [endoplasmic reticulum] + H2O [endoplasmic reticulum] + NADP+ [endoplasmic reticulum]. (No2), encoded by CYP4F22.
- 0.0006065 prot_P78329 [extracellular] + pmet_HMR_1239 [endoplasmic reticulum] → 10,11-dihydro-20-trihydroxy-LTB4 [endoplasmic reticulum] + H2O [endoplasmic reticulum] + NADP+ [endoplasmic reticulum]. (No3), encoded by CYP4F2.
- 2.1786e-05 prot_P98187 [extracellular] + pmet_HMR_1239 [endoplasmic reticulum] → 10,11-dihydro-20-trihydroxy-LTB4 [endoplasmic reticulum] + H2O [endoplasmic reticulum] + NADP+ [endoplasmic reticulum]. (No4), encoded by CYP4F8.
- 9.1075e-06 prot_Q08477 [extracellular] + pmet_HMR_1239 [endoplasmic reticulum] → 10,11-dihydro-20-trihydroxy-LTB4 [endoplasmic reticulum] + H2O [endoplasmic reticulum] + NADP+ [endoplasmic reticulum]. (No5), encoded by CYP4F3.
- 0.00010808 prot_Q6NT55 [extracellular] + pmet_HMR_1237 [endoplasmic reticulum] → 10,11-dihydro-20-dihydroxy-LTB4 [endoplasmic reticulum] + H2O [endoplasmic reticulum] + NADP+ [endoplasmic reticulum]. (No2), encoded by CYP4F22.
- 0.0006065 prot_P78329 [extracellular] + pmet_HMR_1237 [endoplasmic reticulum] → 10,11-dihydro-20-dihydroxy-LTB4 [endoplasmic reticulum] + H2O [endoplasmic reticulum] + NADP+ [endoplasmic reticulum]. (No3), encoded by CYP4F2.
- 2.1786e-05 prot_P98187 [extracellular] + pmet_HMR_1237 [endoplasmic reticulum] → 10,11-dihydro-20-dihydroxy-LTB4 [endoplasmic reticulum] + H2O [endoplasmic reticulum] + NADP+ [endoplasmic reticulum]. (No4), encoded by CYP4F8.
- 9.1075e-06 prot_Q08477 [extracellular] + pmet_HMR_1237 [endoplasmic reticulum] → 10,11-dihydro-20-dihydroxy-LTB4 [endoplasmic reticulum] + H2O [endoplasmic reticulum] + NADP+ [endoplasmic reticulum]. (No5), encoded by CYP4F3.
- 0.00010808 prot_Q6NT55 [extracellular] + pmet_HMR_1235 [endoplasmic reticulum] → 20-OH-10,11-dihydro-LTB4 [endoplasmic reticulum] + H2O [endoplasmic reticulum] + NADP+ [endoplasmic reticulum]. (No2), encoded by CYP4F22.
- 0.0006065 prot_P78329 [extracellular] + pmet_HMR_1235 [endoplasmic reticulum] → 20-OH-10,11-dihydro-LTB4 [endoplasmic reticulum] + H2O [endoplasmic reticulum] + NADP+ [endoplasmic reticulum]. (No3), encoded by CYP4F2.
- 2.1786e-05 prot_P98187 [extracellular] + pmet_HMR_1235 [endoplasmic reticulum] → 20-OH-10,11-dihydro-LTB4 [endoplasmic reticulum] + H2O [endoplasmic reticulum] + NADP+ [endoplasmic reticulum]. (No4), encoded by CYP4F8.
- 9.1075e-06 prot_Q08477 [extracellular] + pmet_HMR_1235 [endoplasmic reticulum] → 20-OH-10,11-dihydro-LTB4 [endoplasmic reticulum] + H2O [endoplasmic reticulum] + NADP+ [endoplasmic reticulum]. (No5), encoded by CYP4F3.
- 10,11-dihydro-LTB4-CoA + AMP + PPi → pmet_HMR_1265 in the endoplasmic reticulum. (arm), encoded by ACSL4 or ACSBG1 or ACSL3 or ACSBG2 or SLC27A2 or ACSL1 or ACSL6 or ACSL5 or MEIKIN.
- 0.00023148 prot_O60488 [extracellular] + pmet_HMR_1265 [endoplasmic reticulum] → 10,11-dihydro-LTB4 [endoplasmic reticulum] + ATP [endoplasmic reticulum] + CoA [endoplasmic reticulum]. (No1), encoded by ACSL4.
- 10,11-dihydro-LTB4 + ATP + CoA → pmet_HMR_1265_REV in the endoplasmic reticulum. (reversible) (arm), encoded by ACSL4 or ACSBG1 or ACSL3 or ACSBG2 or SLC27A2 or ACSL1 or ACSL6 or ACSL5 or MEIKIN.
- 0.0095785 prot_O60488 [extracellular] + pmet_HMR_1265_REV [endoplasmic reticulum] → 10,11-dihydro-LTB4-CoA [endoplasmic reticulum] + AMP [endoplasmic reticulum] + PPi [endoplasmic reticulum]. (reversible) (No1), encoded by ACSL4.
- 0.0095785 prot_Q96GR2 [extracellular] + pmet_HMR_1265_REV [endoplasmic reticulum] → 10,11-dihydro-LTB4-CoA [endoplasmic reticulum] + AMP [endoplasmic reticulum] + PPi [endoplasmic reticulum]. (reversible) (No2), encoded by ACSBG1.
- 0.0095785 prot_O95573 [extracellular] + pmet_HMR_1265_REV [endoplasmic reticulum] → 10,11-dihydro-LTB4-CoA [endoplasmic reticulum] + AMP [endoplasmic reticulum] + PPi [endoplasmic reticulum]. (reversible) (No3), encoded by ACSL3.
- 0.0095785 prot_Q5FVE4 [extracellular] + pmet_HMR_1265_REV [endoplasmic reticulum] → 10,11-dihydro-LTB4-CoA [endoplasmic reticulum] + AMP [endoplasmic reticulum] + PPi [endoplasmic reticulum]. (reversible) (No4), encoded by ACSBG2.
- 0.0095785 prot_O14975 [extracellular] + pmet_HMR_1265_REV [endoplasmic reticulum] → 10,11-dihydro-LTB4-CoA [endoplasmic reticulum] + AMP [endoplasmic reticulum] + PPi [endoplasmic reticulum]. (reversible) (No5), encoded by SLC27A2.
- 0.0095785 prot_P33121 [extracellular] + pmet_HMR_1265_REV [endoplasmic reticulum] → 10,11-dihydro-LTB4-CoA [endoplasmic reticulum] + AMP [endoplasmic reticulum] + PPi [endoplasmic reticulum]. (reversible) (No6), encoded by ACSL1.
- 0.0095785 prot_Q9UKU0 [extracellular] + pmet_HMR_1265_REV [endoplasmic reticulum] → 10,11-dihydro-LTB4-CoA [endoplasmic reticulum] + AMP [endoplasmic reticulum] + PPi [endoplasmic reticulum]. (reversible) (No7), encoded by ACSL6.
- 0.0095785 prot_Q9ULC5 [extracellular] + pmet_HMR_1265_REV [endoplasmic reticulum] → 10,11-dihydro-LTB4-CoA [endoplasmic reticulum] + AMP [endoplasmic reticulum] + PPi [endoplasmic reticulum]. (reversible) (No8), encoded by ACSL5.
- 0.0095785 prot_A0A087WXM9 [extracellular] + pmet_HMR_1265_REV [endoplasmic reticulum] → 10,11-dihydro-LTB4-CoA [endoplasmic reticulum] + AMP [endoplasmic reticulum] + PPi [endoplasmic reticulum]. (reversible) (No9), encoded by MEIKIN.
- 0.00023148 prot_Q96GR2 [extracellular] + pmet_HMR_1265 [endoplasmic reticulum] → 10,11-dihydro-LTB4 [endoplasmic reticulum] + ATP [endoplasmic reticulum] + CoA [endoplasmic reticulum]. (No2), encoded by ACSBG1.
- 0.00023148 prot_O95573 [extracellular] + pmet_HMR_1265 [endoplasmic reticulum] → 10,11-dihydro-LTB4 [endoplasmic reticulum] + ATP [endoplasmic reticulum] + CoA [endoplasmic reticulum]. (No3), encoded by ACSL3.
- 0.00023148 prot_Q5FVE4 [extracellular] + pmet_HMR_1265 [endoplasmic reticulum] → 10,11-dihydro-LTB4 [endoplasmic reticulum] + ATP [endoplasmic reticulum] + CoA [endoplasmic reticulum]. (No4), encoded by ACSBG2.
- 0.00023148 prot_O14975 [extracellular] + pmet_HMR_1265 [endoplasmic reticulum] → 10,11-dihydro-LTB4 [endoplasmic reticulum] + ATP [endoplasmic reticulum] + CoA [endoplasmic reticulum]. (No5), encoded by SLC27A2.
- 0.00023148 prot_P33121 [extracellular] + pmet_HMR_1265 [endoplasmic reticulum] → 10,11-dihydro-LTB4 [endoplasmic reticulum] + ATP [endoplasmic reticulum] + CoA [endoplasmic reticulum]. (No6), encoded by ACSL1.
- 0.00023148 prot_Q9UKU0 [extracellular] + pmet_HMR_1265 [endoplasmic reticulum] → 10,11-dihydro-LTB4 [endoplasmic reticulum] + ATP [endoplasmic reticulum] + CoA [endoplasmic reticulum]. (No7), encoded by ACSL6.
- 0.00023148 prot_Q9ULC5 [extracellular] + pmet_HMR_1265 [endoplasmic reticulum] → 10,11-dihydro-LTB4 [endoplasmic reticulum] + ATP [endoplasmic reticulum] + CoA [endoplasmic reticulum]. (No8), encoded by ACSL5.
- 0.00023148 prot_A0A087WXM9 [extracellular] + pmet_HMR_1265 [endoplasmic reticulum] → 10,11-dihydro-LTB4 [endoplasmic reticulum] + ATP [endoplasmic reticulum] + CoA [endoplasmic reticulum]. (No9), encoded by MEIKIN.
- 7.215e-06 prot_Q86VE3 [extracellular] + pmet_HMR_1088_REV [cytosol] → CoA [cytosol] + H+ [cytosol] + N-acetyl-LTE4 [cytosol]. (reversible) (No51), encoded by SATL1.
- 7.215e-06 prot_Q8IUH5 [extracellular] + pmet_HMR_1088_REV [cytosol] → CoA [cytosol] + H+ [cytosol] + N-acetyl-LTE4 [cytosol]. (reversible) (No52), encoded by ZDHHC17.
- 7.215e-06 prot_Q9Y397 [extracellular] + pmet_HMR_1088_REV [cytosol] → CoA [cytosol] + H+ [cytosol] + N-acetyl-LTE4 [cytosol]. (reversible) (No53), encoded by ZDHHC9.
- 7.215e-06 prot_Q9H8X9 [extracellular] + pmet_HMR_1088_REV [cytosol] → CoA [cytosol] + H+ [cytosol] + N-acetyl-LTE4 [cytosol]. (reversible) (No54), encoded by ZDHHC11.
- 7.215e-06 prot_Q5SZD4 [extracellular] + pmet_HMR_1088_REV [cytosol] → CoA [cytosol] + H+ [cytosol] + N-acetyl-LTE4 [cytosol]. (reversible) (No55), encoded by GLYATL3.
- 7.215e-06 prot_Q9NUE0 [extracellular] + pmet_HMR_1088_REV [cytosol] → CoA [cytosol] + H+ [cytosol] + N-acetyl-LTE4 [cytosol]. (reversible) (No56), encoded by ZDHHC18.
- 7.215e-06 prot_P0C7U3 [extracellular] + pmet_HMR_1088_REV [cytosol] → CoA [cytosol] + H+ [cytosol] + N-acetyl-LTE4 [cytosol]. (reversible) (No57), encoded by ZDHHC11B.
- 7.215e-06 prot_Q93015 [extracellular] + pmet_HMR_1088_REV [cytosol] → CoA [cytosol] + H+ [cytosol] + N-acetyl-LTE4 [cytosol]. (reversible) (No58), encoded by NAA80.
- 7.215e-06 prot_Q86VE3 [extracellular] + pmet_HMR_1091_REV [nucleus] → CoA [nucleus] + H+ [nucleus] + N-acetyl-LTE4 [nucleus]. (reversible) (No51), encoded by SATL1.
- 7.215e-06 prot_Q8IUH5 [extracellular] + pmet_HMR_1091_REV [nucleus] → CoA [nucleus] + H+ [nucleus] + N-acetyl-LTE4 [nucleus]. (reversible) (No52), encoded by ZDHHC17.
- 7.215e-06 prot_Q9Y397 [extracellular] + pmet_HMR_1091_REV [nucleus] → CoA [nucleus] + H+ [nucleus] + N-acetyl-LTE4 [nucleus]. (reversible) (No53), encoded by ZDHHC9.
- 7.215e-06 prot_Q9H8X9 [extracellular] + pmet_HMR_1091_REV [nucleus] → CoA [nucleus] + H+ [nucleus] + N-acetyl-LTE4 [nucleus]. (reversible) (No54), encoded by ZDHHC11.
- 7.215e-06 prot_Q5SZD4 [extracellular] + pmet_HMR_1091_REV [nucleus] → CoA [nucleus] + H+ [nucleus] + N-acetyl-LTE4 [nucleus]. (reversible) (No55), encoded by GLYATL3.
- 7.215e-06 prot_Q9NUE0 [extracellular] + pmet_HMR_1091_REV [nucleus] → CoA [nucleus] + H+ [nucleus] + N-acetyl-LTE4 [nucleus]. (reversible) (No56), encoded by ZDHHC18.
- 7.215e-06 prot_P0C7U3 [extracellular] + pmet_HMR_1091_REV [nucleus] → CoA [nucleus] + H+ [nucleus] + N-acetyl-LTE4 [nucleus]. (reversible) (No57), encoded by ZDHHC11B.
- 7.215e-06 prot_Q93015 [extracellular] + pmet_HMR_1091_REV [nucleus] → CoA [nucleus] + H+ [nucleus] + N-acetyl-LTE4 [nucleus]. (reversible) (No58), encoded by NAA80.